Butirosin and neomycin biosynthesis in Bacillus subtilis XF-1
Subsystem of Path2Models BMID000000142121, a genome-scale metabolic model of Bacillus subtilis XF-1. It holds 1 reaction and 1 gene.
The model assigns no subsystems; reactions are grouped by the KEGG pathway of their KEGG reaction, so a group may be only a fragment of its pathway. Arrows are two-way because the pipeline did not curate directions.

1. ATP:D-glucose 6-phosphotransferase, EC 2.7.1.1, 2.7.1.2
   H(+) + beta-D-glucose 6-phosphate(2-) + ADP <=> ATP + D-glucopyranose  (intracellular)
   Genes: C663_2369